One subsystem of Path2Models BMID000000141302, a genome-scale metabolic model of Corynebacterium variabile (strain DSM 44702 / JCM 12073 / NCIMB 30131): 1 reaction and 3 genes.
The model assigns no subsystems; reactions are grouped by the KEGG pathway of their KEGG reaction, so a group may be only a fragment of its pathway. Arrows are two-way because the pipeline did not curate directions.

1. (1S,2R)-1-C-(indol-3-yl)glycerol 3-phosphate D-glyceraldehyde-3-phosphate-lyase, EC 4.1.2.8, 4.2.1.20
   indole + D-glyceraldehyde 3-phosphate <-> (1S,2R)-1-C-(indol-3-yl)glycerol 3-phosphate(2-)  (intracellular)
   Genes: CVAR_1213 or MetaCyc_GHOU_1265_MONOMER or MetaCyc_GHOU_1266_MONOMER

Genes: CVAR_1213, MetaCyc_GHOU_1265_MONOMER, MetaCyc_GHOU_1266_MONOMER

Subsystem: Benzoxazinoid biosynthesis